Transport in Lactiplantibacillus plantarum WCFS1
Subsystem of MD3_refined (SystemsBioinformatics/pub-data), a genome-scale metabolic model of Lactiplantibacillus plantarum WCFS1. It holds 120 reactions and 106 genes.

1. Glycerol transport via channel (GLYCt)
   Glycerol [extracellular space] → Glycerol [cytosol]
   Genes: lp_3436 or lp_0372

2. D-glucose transport via PEP:Pyr PTS (GLCpts)
   D-Glucose [extracellular space] + Phosphoenolpyruvate [cytosol] → D-Glucose 6-phosphate [cytosol] + Pyruvate [cytosol]
   Genes: lp_1274 and lp_1273 and (lp_0576 or lp_0575 or lp_0577)

3. Proline betaine transport in via ABC system (PROLBabc), EC 3.6.3.32
   ATP [cytosol] + H2O [cytosol] + Proline betaine [extracellular space] → ADP [cytosol] + H+ [cytosol] + Phosphate [cytosol] + Proline betaine [cytosol]
   Genes: lp_1608 and lp_1609 and lp_1610 and lp_1607

4. Dipeptide transport via ABC system  ala his (DIPEPabc5)
   Ala His [extracellular space] + ATP [cytosol] + H2O [cytosol] → ADP [cytosol] + Ala His [cytosol] + H+ [cytosol] + Phosphate [cytosol]
   Genes: lp_0201 and lp_1264 and lp_1263 and lp_1262

5. Sodium proton antiporter (H:NA is 1.5) (NAt3_15)
   3 H+ [extracellular space] + 2 Sodium [cytosol] → 3 H+ [cytosol] + 2 Sodium [extracellular space]
   Genes: lp_2608

6. N acetylgalactosamine PTS (ACGALpts)
   N Acetyl D galactosamine [extracellular space] + Phosphoenolpyruvate [cytosol] → N Acetyl D galactosamine 6 phosphate [cytosol] + Pyruvate [cytosol]
   Genes: lp_1274 and lp_1273

7. L serine reversible transport via proton symport (SERt2r)
   H+ [extracellular space] + L-Serine [extracellular space] ⇌ H+ [cytosol] + L-Serine [cytosol]
   Genes: lp_0120 or lp_2240

8. Melibiose transport via ABC system (import) (MELIBabc)
   ATP [cytosol] + H2O [cytosol] + Melibiose [extracellular space] → ADP [cytosol] + H+ [cytosol] + Melibiose [cytosol] + Phosphate [cytosol]
   Genes: lp_0175

9. Potassium reversible transport  via proton symport (Kt2r)
   H+ [extracellular space] + Potassium [extracellular space] → H+ [cytosol] + Potassium [cytosol]
   Genes: lp_2177 or lp_2176

10. Sucrose ABC transporter (periplasm) (SUCRabcpp_syn)
   ATP [cytosol] + H2O [cytosol] + Sucrose [periplasm] → ADP [cytosol] + H+ [cytosol] + Phosphate [cytosol] + Sucrose [cytosol]
   Genes: lp_3635

11. L-alanine transport via ABC system (ALAabc)
   L-Alanine [extracellular space] + ATP [cytosol] + H2O [cytosol] → ADP [cytosol] + L-Alanine [cytosol] + H+ [cytosol] + Phosphate [cytosol]
   Genes: lp_2983 and lp_2982 and lp_2984 and lp_2981 and lp_2985

12. Sodium proton antiporter  HNA is 11 (NAt3_1)
   H+ [extracellular space] + Sodium [cytosol] → H+ [cytosol] + Sodium [extracellular space]
   Genes: lp_0192 or lp_0815 or lp_0902

13. Sodium proton antiporter (H:NA is 2) (NAt3_2)
   2 H+ [extracellular space] + Sodium [cytosol] → 2 H+ [cytosol] + Sodium [extracellular space]
   Genes: lp_2608

14. Dipeptide transport via ABC system  gly pro L (DIPEPabc14)
   ATP [cytosol] + Gly pro L [extracellular space] + H2O [cytosol] → ADP [cytosol] + Gly pro L [cytosol] + H+ [cytosol] + Phosphate [cytosol]
   Genes: lp_0201 and lp_1264 and lp_1263 and lp_1262

15. Dipeptide transport via ABC system  cgly (DIPEPabc15)
   ATP [cytosol] + Cys Gly [extracellular space] + H2O [cytosol] → ADP [cytosol] + Cys Gly [cytosol] + H+ [cytosol] + Phosphate [cytosol]
   Genes: lp_0201 and lp_1264 and lp_1263 and lp_1262

16. Dipeptide transport via ABC system  met ala (DIPEPabc12)
   ATP [cytosol] + H2O [cytosol] + Met L ala L [extracellular space] → ADP [cytosol] + H+ [cytosol] + Met L ala L [cytosol] + Phosphate [cytosol]
   Genes: lp_0201 and lp_1264 and lp_1263 and lp_1262

17. Dipeptide transport via ABC system  gly asp (DIPEPabc13)
   ATP [cytosol] + Gly asp L [extracellular space] + H2O [cytosol] → ADP [cytosol] + Gly asp L [cytosol] + H+ [cytosol] + Phosphate [cytosol]
   Genes: lp_0201 and lp_1264 and lp_1263 and lp_1262

18. Dipeptide transport via ABC system  gly glu (DIPEPabc10)
   ATP [cytosol] + Gly glu L [extracellular space] + H2O [cytosol] → ADP [cytosol] + Gly glu L [cytosol] + H+ [cytosol] + Phosphate [cytosol]
   Genes: lp_0201 and lp_1264 and lp_1263 and lp_1262

19. Dipeptide transport via ABC system  gly met (DIPEPabc11)
   ATP [cytosol] + Gly Met [extracellular space] + H2O [cytosol] → ADP [cytosol] + Gly Met [cytosol] + H+ [cytosol] + Phosphate [cytosol]
   Genes: lp_0201 and lp_1264 and lp_1263 and lp_1262

20. L lysine reversible transport via proton symport (LYSt2r)
   H+ [extracellular space] + L-Lysine [extracellular space] ⇌ H+ [cytosol] + L-Lysine [cytosol]
   Genes: lp_1008

21. LYStiDF (LYSt5r)
   L-Lysine [extracellular space] ⇌ L-Lysine [cytosol]
   Genes: lp_3278

22. L valine reversible transport via proton symport (VALt2r)
   H+ [extracellular space] + L-Valine [extracellular space] → H+ [cytosol] + L-Valine [cytosol]
   Genes: lp_3185

23. L valine reversible transport via proton symport (VALt2r_copy2)
   H+ [extracellular space] + L-Valine [extracellular space] ⇌ H+ [cytosol] + L-Valine [cytosol]
   Genes: lp_2213

24. L methionine R oxide transport via ABC system (METSRabc)
   ATP [cytosol] + H2O [cytosol] + L methionine R oxide [extracellular space] → ADP [cytosol] + H+ [cytosol] + L methionine R oxide [cytosol] + Phosphate [cytosol]
   Genes: lp_2351 and lp_2352 and lp_2350

25. D-galactose transport via ABC system (GALabc), EC 3.6.3.17
   ATP [cytosol] + D-Galactose [extracellular space] + H2O [cytosol] → ADP [cytosol] + D-Galactose [cytosol] + H+ [cytosol] + Phosphate [cytosol]
   Genes: lp_0175

26. Nickel transport via ABC system (NIabc), EC 3.6.3.24
   ATP [cytosol] + H2O [cytosol] + Nickel [extracellular space] → ADP [cytosol] + H+ [cytosol] + Nickel [cytosol] + Phosphate [cytosol]
   Genes: lp_3346

27. Puromycin efflux  via ABC system (PURabc1)
   ATP [cytosol] + H2O [cytosol] + Puromycin [cytosol] → ADP [cytosol] + H+ [cytosol] + Phosphate [cytosol] + Puromycin [extracellular space]
   Genes: lp_1302

28. Gamma butyrobetaine transport in via ABC system (GBBTNabc)
   ATP [cytosol] + Gamma-butyrobetaine [extracellular space] + H2O [cytosol] → ADP [cytosol] + Gamma-butyrobetaine [cytosol] + H+ [cytosol] + Phosphate [cytosol]
   Genes: lp_1608 and lp_1609 and lp_1610 and lp_1607

29. D-glucose transport via ABC system (GLCabc), EC 3.6.3.17
   ATP [cytosol] + D-Glucose [extracellular space] + H2O [cytosol] → ADP [cytosol] + D-Glucose [cytosol] + H+ [cytosol] + Phosphate [cytosol]
   Genes: lp_0175

30. Crotonobetaine transport in via ABC system (CTBTabc)
   ATP [cytosol] + Crotonobetaine [extracellular space] + H2O [cytosol] → ADP [cytosol] + Crotonobetaine [cytosol] + H+ [cytosol] + Phosphate [cytosol]
   Genes: lp_1608 and lp_1609 and lp_1610 and lp_1607

31. Calcium efflux  via ABC system (CA2abc1), EC 3.6.3.-, 3.6.3.8
   ATP [cytosol] + Calcium [cytosol] + H2O [cytosol] → ADP [cytosol] + Calcium [extracellular space] + H+ [cytosol] + Phosphate [cytosol]
   Genes: lp_0567

32. Ferrichrome transport via ABC system (FERRICHabc)
   ATP [cytosol] + Ferrichrome C24H38FeN9O11 [extracellular space] + H2O [cytosol] → ADP [cytosol] + Ferrichrome C24H38FeN9O11 [cytosol] + H+ [cytosol] + Phosphate [cytosol]
   Genes: lp_3103 and lp_3104 and lp_3106 and lp_3105

33. D-mannose transport via PEP:Pyr PTS (MANpts)
   D-Mannose [extracellular space] + Phosphoenolpyruvate [cytosol] → D-Mannose 6-phosphate [cytosol] + Pyruvate [cytosol]
   Genes: lp_1274 and lp_1273 and (lp_0576 or lp_0575 or lp_0577)

34. Ecotine transport in via ABC system (ECTOINEabc)
   ATP [cytosol] + Ectoine [extracellular space] + H2O [cytosol] → ADP [cytosol] + Ectoine [cytosol] + H+ [cytosol] + Phosphate [cytosol]
   Genes: lp_1608 and lp_1609 and lp_1610 and lp_1607

35. L-glutamine transport via ABC system (GLNabc), EC 3.6.3.21
   ATP [cytosol] + L-Glutamine [extracellular space] + H2O [cytosol] → ADP [cytosol] + L-Glutamine [cytosol] + H+ [cytosol] + Phosphate [cytosol]
   Genes: lp_0802 and lp_0803

36. Manganese transport in via proton symport (MNt2)
   H+ [extracellular space] + Manganese [extracellular space] → H+ [cytosol] + Manganese [cytosol]
   Genes: lp_0275

37. Inositol transport in via proton symport (INSTt2)
   H+ [extracellular space] + Myo-Inositol [extracellular space] → H+ [cytosol] + Myo-Inositol [cytosol]
   Genes: lp_3611 or lp_3596

38. D-sorbitol transport via PEP:Pyr PTS (SBTpts)
   Phosphoenolpyruvate [cytosol] + D-Sorbitol [extracellular space] → Pyruvate [cytosol] + D-Sorbitol 6-phosphate [cytosol]
   Genes: lp_1274 and lp_1273

39. Xanthine transport in via proton symport (XANt2)
   H+ [extracellular space] + Xanthine [extracellular space] → H+ [cytosol] + Xanthine [cytosol]
   Genes: lp_2710

40. Ornithine transport via diffusion (ORNt)
   Ornithine [extracellular space] ⇌ Ornithine [cytosol]
   Genes: lp_3278

41. Mannitol transport via PEP:Pyr PTS (MNLpts)
   D-Mannitol [extracellular space] + Phosphoenolpyruvate [cytosol] → D-Mannitol 1-phosphate [cytosol] + Pyruvate [cytosol]
   Genes: lp_0230 and lp_1274 and lp_0232 and lp_1273

42. L-valine transport via ABC system (VALabc)
   ATP [cytosol] + H2O [cytosol] + L-Valine [extracellular space] → ADP [cytosol] + H+ [cytosol] + Phosphate [cytosol] + L-Valine [cytosol]
   Genes: lp_2983 and lp_2982 and lp_2984 and lp_2981 and lp_2985

43. Alpha ketoglutaratemalate transporter (AKGMAL)
   2-Oxoglutarate [cytosol] + L-Malate [extracellular space] ⇌ 2-Oxoglutarate [extracellular space] + L-Malate [cytosol]
   Genes: lp_1102

44. Arsenobetaine transport in via ABC system (ARSENBabc)
   ARSENOBETAINE C5H11AsO2 [extracellular space] + ATP [cytosol] + H2O [cytosol] → ADP [cytosol] + ARSENOBETAINE C5H11AsO2 [cytosol] + H+ [cytosol] + Phosphate [cytosol]
   Genes: lp_1608 and lp_1609 and lp_1610 and lp_1607

45. Iron (II) transport via ABC system (FE2abc)
   ATP [cytosol] + Fe2+ [extracellular space] + H2O [cytosol] → ADP [cytosol] + Fe2+ [cytosol] + H+ [cytosol] + Phosphate [cytosol]
   Genes: lp_1466

46. L threonine reversible transport via proton symport (THRt2r)
   H+ [extracellular space] + L-Threonine [extracellular space] ⇌ H+ [cytosol] + L-Threonine [cytosol]
   Genes: lp_0068

47. 2 Aminoethyl phosphonate AEP transport via ABC system (AEPabc)
   2 Aminoethyl phosphonate [extracellular space] + ATP [cytosol] + H2O [cytosol] → 2 Aminoethyl phosphonate [cytosol] + ADP [cytosol] + H+ [cytosol] + Phosphate [cytosol]
   Genes: (lp_0713 and lp_0714) or lp_0714

48. Maltose transport via ABC system (MALTabc), EC 3.6.3.19
   ATP [cytosol] + H2O [cytosol] + Maltose [extracellular space] → ADP [cytosol] + H+ [cytosol] + Maltose [cytosol] + Phosphate [cytosol]
   Genes: lp_0176 and lp_0177

49. D-alanine transport via proton symport (DALAt2r)
   D-Alanine [extracellular space] + H+ [extracellular space] ⇌ D-Alanine [cytosol] + H+ [cytosol]
   Genes: lp_3339

50. D-fructose transport via PEP:Pyr PTS (FRUpts)
   D-Fructose [extracellular space] + Phosphoenolpyruvate [cytosol] → D-Fructose 1-phosphate [cytosol] + Pyruvate [cytosol]
   Genes: (lp_1274 and lp_1273 and (lp_0576 or lp_0575 or lp_0577)) or (lp_1274 and lp_1273 and lp_2097)

51. D-methionine transport via ABC system (METDabc)
   ATP [cytosol] + H2O [cytosol] + D-Methionine [extracellular space] → ADP [cytosol] + H+ [cytosol] + D-Methionine [cytosol] + Phosphate [cytosol]
   Genes: lp_2351 and lp_2352 and lp_2350

52. Spermidine transport in via proton antiport (SPMDt3i)
   H+ [extracellular space] + Spermidine [cytosol] → H+ [cytosol] + Spermidine [extracellular space]
   Genes: lp_0770

53. Glucosylglycerol ABC transporter (periplasm) (GLCGLYCabcpp_syn)
   ATP [cytosol] + 2-(beta-D-Glucosyl)-sn-glycerol [periplasm] + H2O [cytosol] → ADP [cytosol] + 2-(beta-D-Glucosyl)-sn-glycerol [cytosol] + H+ [cytosol] + Phosphate [cytosol]
   Genes: lp_3635

54. D gluconate transport via proton symport (GLCNt2ir)
   D Gluconate [extracellular space] + H+ [extracellular space] ⇌ D Gluconate [cytosol] + H+ [cytosol]
   Genes: lp_1249

55. Cellobiose transport via PEPPyr PTS (CELBpts)
   Cellobiose [extracellular space] + Phosphoenolpyruvate [cytosol] → 6-Phospho-beta-D-glucosyl-(1,4)-D-glucose [cytosol] + Pyruvate [cytosol]
   Genes: lp_0439

56. Laminoribiose transport via ABC-transporter (LMN2abc)
   ATP [cytosol] + H2O [cytosol] + Laminaribiose [extracellular space] → ADP [cytosol] + H+ [cytosol] + Laminaribiose [cytosol] + Phosphate [cytosol]
   Genes: lp_0175

57. Dipeptide transport via ABC system  gly asn (DIPEPabc8)
   ATP [cytosol] + Gly asn L [extracellular space] + H2O [cytosol] → ADP [cytosol] + Gly asn L [cytosol] + H+ [cytosol] + Phosphate [cytosol]
   Genes: lp_0201 and lp_1264 and lp_1263 and lp_1262

58. Dipeptide transport via ABC system  gly gln (DIPEPabc9)
   ATP [cytosol] + Gly Gln [extracellular space] + H2O [cytosol] → ADP [cytosol] + Gly Gln [cytosol] + H+ [cytosol] + Phosphate [cytosol]
   Genes: lp_0201 and lp_1264 and lp_1263 and lp_1262

59. Dipeptide transport via ABC system  ala gly (DIPEPabc4)
   L alanylglycine [extracellular space] + ATP [cytosol] + H2O [cytosol] → L alanylglycine [cytosol] + ADP [cytosol] + H+ [cytosol] + Phosphate [cytosol]
   Genes: lp_0201 and lp_1264 and lp_1263 and lp_1262

60. Dipeptide transport via ABC system  ala leu (DIPEPabc6)
   Ala Leu [extracellular space] + ATP [cytosol] + H2O [cytosol] → ADP [cytosol] + Ala Leu [cytosol] + H+ [cytosol] + Phosphate [cytosol]
   Genes: lp_0201 and lp_1264 and lp_1263 and lp_1262

61. Dipeptide transport via ABC system  ala thr (DIPEPabc7)
   Ala L Thr L [extracellular space] + ATP [cytosol] + H2O [cytosol] → ADP [cytosol] + Ala L Thr L [cytosol] + H+ [cytosol] + Phosphate [cytosol]
   Genes: lp_0201 and lp_1264 and lp_1263 and lp_1262

62. Dipeptide transport via ABC system  ala gln (DIPEPabc2)
   Ala Gln [extracellular space] + ATP [cytosol] + H2O [cytosol] → ADP [cytosol] + Ala Gln [cytosol] + H+ [cytosol] + Phosphate [cytosol]
   Genes: lp_0201 and lp_1264 and lp_1263 and lp_1262

63. Dipeptide transport via ABC system  ala glu (DIPEPabc3)
   Ala L glu L [extracellular space] + ATP [cytosol] + H2O [cytosol] → ADP [cytosol] + Ala L glu L [cytosol] + H+ [cytosol] + Phosphate [cytosol]
   Genes: lp_0201 and lp_1264 and lp_1263 and lp_1262

64. Riboflavin transport in via proton symport (RIBFLVt2)
   H+ [extracellular space] + Riboflavin [extracellular space] → H+ [cytosol] + Riboflavin [cytosol]
   Genes: lp_1887

65. L methionine S oxide transport via ABC system (METSabc)
   ATP [cytosol] + H2O [cytosol] + L Methionine S oxide [extracellular space] → ADP [cytosol] + H+ [cytosol] + L Methionine S oxide [cytosol] + Phosphate [cytosol]
   Genes: lp_2351 and lp_2352 and lp_2350

66. Trehalose transport via PEP:Pyr PTS (TREpts), EC 2.7.1.69
   Phosphoenolpyruvate [cytosol] + Trehalose [extracellular space] → Pyruvate [cytosol] + Alpha,alpha'-Trehalose 6-phosphate [cytosol]
   Genes: lp_1274 and lp_0264 and lp_1273

67. L leucine reversible transport via proton symport (LEUt2r_copy2)
   H+ [extracellular space] + L-Leucine [extracellular space] ⇌ H+ [cytosol] + L-Leucine [cytosol]
   Genes: lp_2213

68. L leucine reversible transport via proton symport (LEUt2r)
   H+ [extracellular space] + L-Leucine [extracellular space] ⇌ H+ [cytosol] + L-Leucine [cytosol]
   Genes: lp_3185

69. Zinc transport out via antiport (ZN2t4)
   H+ [extracellular space] + Potassium [extracellular space] + Zinc [cytosol] → H+ [cytosol] + Potassium [cytosol] + Zinc [extracellular space]
   Genes: lp_3288

70. L isoleucine reversible transport via proton symport (ILEt2r)
   H+ [extracellular space] + L-Isoleucine [extracellular space] → H+ [cytosol] + L-Isoleucine [cytosol]
   Genes: lp_3185

71. L isoleucine reversible transport via proton symport (ILEt2r_copy2)
   H+ [extracellular space] + L-Isoleucine [extracellular space] ⇌ H+ [cytosol] + L-Isoleucine [cytosol]
   Genes: lp_2213

72. Uracil transport in via proton symport (URAt2)
   H+ [extracellular space] + Uracil [extracellular space] → H+ [cytosol] + Uracil [cytosol]
   Genes: lp_2371

73. N-Acetyl-D-glucosamine transport via PEP:Pyr PTS (ACGApts)
   N-Acetyl-D-glucosamine [extracellular space] + Phosphoenolpyruvate [cytosol] → N-Acetyl-D-glucosamine 6-phosphate [cytosol] + Pyruvate [cytosol]
   Genes: (lp_1274 and lp_1273) or (lp_1274 and lp_1273)

74. Maltotetraose transport via ABC system (MALTTTRabc), EC 3.6.3.-
   ATP [cytosol] + H2O [cytosol] + Maltotetraose [extracellular space] → ADP [cytosol] + H+ [cytosol] + Maltotetraose [cytosol] + Phosphate [cytosol]
   Genes: lp_0175

75. L-carnitine transport via ABC system (CRNabc)
   ATP [cytosol] + L-Carnitine [extracellular space] + H2O [cytosol] → ADP [cytosol] + L-Carnitine [cytosol] + H+ [cytosol] + Phosphate [cytosol]
   Genes: lp_1608 and lp_1609 and lp_1610 and lp_1607

76. Iron (III) transport via ABC system (periplasm to cytoplasm) (FE3abcpp), EC 3.6.3.30
   ATP [cytosol] + Iron (Fe3+) [periplasm] + H2O [cytosol] → ADP [cytosol] + Iron (Fe3+) [cytosol] + H+ [cytosol] + Phosphate [cytosol]
   Genes: lp_1748

77. Phosphate transport via ABC system (PIabc), EC 3.6.3.27
   ATP [cytosol] + H2O [cytosol] + Phosphate [extracellular space] → ADP [cytosol] + H+ [cytosol] + 2 Phosphate [cytosol]
   Genes: lp_0748 and lp_0733 and lp_0749 and lp_0747 and lp_0750

78. L-methionine transport via ABC system (METabc)
   ATP [cytosol] + H2O [cytosol] + L-Methionine [extracellular space] → ADP [cytosol] + H+ [cytosol] + L-Methionine [cytosol] + Phosphate [cytosol]
   Genes: lp_2351 and lp_2352 and lp_2350

79. Glycine reversible transport via proton symport (GLYt2r)
   Glycine [extracellular space] + H+ [extracellular space] → Glycine [cytosol] + H+ [cytosol]
   Genes: lp_0120 or lp_2240

80. Glycine reversible transport via proton symport (GLYt2r_copy2)
   Glycine [extracellular space] + H+ [extracellular space] ⇌ Glycine [cytosol] + H+ [cytosol]
   Genes: lp_3339

81. Biotin uptake (BTNt2i)
   Biotin [extracellular space] + H+ [extracellular space] → Biotin [cytosol] + H+ [cytosol]
   Genes: lp_0336

82. L-threonine transport via ABC system (THRabc)
   ATP [cytosol] + H2O [cytosol] + L-Threonine [extracellular space] → ADP [cytosol] + H+ [cytosol] + Phosphate [cytosol] + L-Threonine [cytosol]
   Genes: lp_2983 and lp_2982 and lp_2984 and lp_2981 and lp_2985

83. Ammonia reversible transport (NH4t)
   Ammonium [extracellular space] ⇌ Ammonium [cytosol]
   Genes: lp_0349

84. D lactate transport via proton symport (D_LACt2)
   H+ [extracellular space] + D-Lactate [extracellular space] ⇌ H+ [cytosol] + D-Lactate [cytosol]
   Genes: lp_1814

85. Glycine betaine transport via proton symport (periplasm) (GLYBt2pp_copy2)
   Glycine betaine [periplasm] + H+ [periplasm] ⇌ Glycine betaine [cytosol] + H+ [cytosol]

86. Glycine betaine transport via proton symport (periplasm) (GLYBt2pp_copy1)
   Glycine betaine [periplasm] + H+ [periplasm] → Glycine betaine [cytosol] + H+ [cytosol]

87. Putrescine transport via ABC system (PTRCabc), EC 3.6.3.31
   ATP [cytosol] + H2O [cytosol] + Putrescine [extracellular space] → ADP [cytosol] + H+ [cytosol] + Phosphate [cytosol] + Putrescine [cytosol]
   Genes: lp_0316 and lp_0318 and lp_0317 and lp_0315

88. Magnesium transport via ABC system (MG2abc), EC 3.6.3.2
   ATP [cytosol] + H2O [cytosol] + Magnesium [extracellular space] → ADP [cytosol] + H+ [cytosol] + Magnesium [cytosol] + Phosphate [cytosol]
   Genes: lp_2206

89. Ferroxamine transport via ABC system (FERXAabc)
   ATP [cytosol] + Ferroxamine C25H46FeN6O8 [extracellular space] + H2O [cytosol] → ADP [cytosol] + Ferroxamine C25H46FeN6O8 [cytosol] + H+ [cytosol] + Phosphate [cytosol]
   Genes: lp_3104 and lp_3105 and lp_3106

90. L histidine reversible transport via proton symport (HISt2r)
   H+ [extracellular space] + L-Histidine [extracellular space] → H+ [cytosol] + L-Histidine [cytosol]
   Genes: lp_1297

91. Sn-Glycerol 3-phosphate transport via ABC system (GLYC3Pabc), EC 3.6.3.20
   ATP [cytosol] + Glycerol 3-phosphate [extracellular space] + H2O [cytosol] → ADP [cytosol] + Glycerol 3-phosphate [cytosol] + H+ [cytosol] + Phosphate [cytosol]
   Genes: lp_1326

92. Lactose transport via ABC system (import) (LCTSabc)
   ATP [cytosol] + H2O [cytosol] + Lactose [extracellular space] → ADP [cytosol] + H+ [cytosol] + Lactose [cytosol] + Phosphate [cytosol]
   Genes: lp_3642

93. L-glutamate transport via ABC system (GLUabc), EC 3.6.3.21
   ATP [cytosol] + L-Glutamate [extracellular space] + H2O [cytosol] → ADP [cytosol] + L-Glutamate [cytosol] + H+ [cytosol] + Phosphate [cytosol]
   Genes: lp_2110

94. ARGtiDF (ARGt5r)
   L-Arginine [extracellular space] ⇌ L-Arginine [cytosol]
   Genes: lp_3278

95. Choline sulfate transport in via ABC system (CHOLSabc_1)
   ATP [cytosol] + Choline sulfate [extracellular space] + H2O [cytosol] → ADP [cytosol] + Choline sulfate [cytosol] + H+ [cytosol] + Phosphate [cytosol]
   Genes: lp_1608 and lp_1609 and lp_1610 and lp_1607

96. Cobalt transport via ABC system (COabc)
   ATP [cytosol] + Co2+ [extracellular space] + H2O [cytosol] → ADP [cytosol] + Co2+ [cytosol] + H+ [cytosol] + Phosphate [cytosol]
   Genes: (lp_0148 and lp_0149) or lp_0218 or (lp_1073 and lp_1075)

97. Manganese transport via ABC system (MNabc), EC 3.6.3.35
   ATP [cytosol] + H2O [cytosol] + Manganese [extracellular space] → ADP [cytosol] + H+ [cytosol] + Manganese [cytosol] + Phosphate [cytosol]
   Genes: lp_1097 and lp_1095 and lp_1096

98. Nitrite transport out via proton antiport (NO2t3)
   H+ [extracellular space] + Nitrite [cytosol] → H+ [cytosol] + Nitrite [extracellular space]
   Genes: lp_1481

99. Raffinose transport via ABC system (import) (RAFFabc)
   ATP [cytosol] + H2O [cytosol] + Raffinose [extracellular space] → ADP [cytosol] + H+ [cytosol] + Phosphate [cytosol] + Raffinose [cytosol]
   Genes: lp_0175

100. Maltotriose transport via ABC system (MALTTRabc), EC 3.6.3.-
   ATP [cytosol] + H2O [cytosol] + Maltotriose [extracellular space] → ADP [cytosol] + H+ [cytosol] + Maltotriose [cytosol] + Phosphate [cytosol]
   Genes: lp_0175

101. Sucrose transport via PEP:Pyr PTS (SUCpts)
   Phosphoenolpyruvate [cytosol] + Sucrose [extracellular space] → Pyruvate [cytosol] + Sucrose 6-phosphate [cytosol]
   Genes: (lp_1274 and lp_3522 and lp_1273) or (lp_1274 and lp_1273)

102. L-isoleucine transport via ABC system (ILEabc)
   ATP [cytosol] + H2O [cytosol] + L-Isoleucine [extracellular space] → ADP [cytosol] + H+ [cytosol] + L-Isoleucine [cytosol] + Phosphate [cytosol]
   Genes: lp_2983 and lp_2982 and lp_2984 and lp_2981 and lp_2985

103. Dipeptide transport via ABC system  ala asp (DIPEPabc1)
   Ala L asp L [extracellular space] + ATP [cytosol] + H2O [cytosol] → ADP [cytosol] + Ala L asp L [cytosol] + H+ [cytosol] + Phosphate [cytosol]
   Genes: lp_0201 and lp_1264 and lp_1263 and lp_1262

104. Glycine betaine transport via ABC system (GLYBabc)
   ATP [cytosol] + Glycine betaine [extracellular space] + H2O [cytosol] → ADP [cytosol] + Glycine betaine [cytosol] + H+ [cytosol] + Phosphate [cytosol]
   Genes: lp_1608 and lp_1609 and lp_1610 and lp_1607

105. Copper export via ATPase (Cut1), EC 3.6.3.-, 3.6.3.4
   ATP [cytosol] + Copper [cytosol] + H2O [cytosol] → ADP [cytosol] + Copper [extracellular space] + H+ [cytosol] + Phosphate [cytosol]
   Genes: lp_3055

106. Deoxyribose transport via ABC system (DRIBabc)
   ATP [cytosol] + Deoxyribose [extracellular space] + H2O [cytosol] → ADP [cytosol] + Deoxyribose [cytosol] + H+ [cytosol] + Phosphate [cytosol]
   Genes: lp_2542

107. Choline transport via ABC system (CHLabc)
   ATP [cytosol] + Choline [extracellular space] + H2O [cytosol] → ADP [cytosol] + Choline [cytosol] + H+ [cytosol] + Phosphate [cytosol]
   Genes: lp_1608 and lp_1609 and lp_1610 and lp_1607

108. Choline transport via proton symport (CHLt2)
   Choline [extracellular space] + H+ [extracellular space] ⇌ Choline [cytosol] + H+ [cytosol]
   Genes: lp_3324

109. Sulfate transport via sodium symport (SO4t4_2)
   2 Sodium [extracellular space] + Sulfate [extracellular space] ⇌ 2 Sodium [cytosol] + Sulfate [cytosol]
   Genes: lp_1385

110. D-serine transport via proton symport (DSERt2)
   H+ [extracellular space] + D-Serine [extracellular space] ⇌ H+ [cytosol] + D-Serine [cytosol]
   Genes: lp_3339

111. L-rhamnose transport (ATP-dependent) (RMNabc)
   ATP [cytosol] + H2O [cytosol] + L-Rhamnose [extracellular space] → ADP [cytosol] + H+ [cytosol] + Phosphate [cytosol] + L-Rhamnose [cytosol]
   Genes: lp_1265

112. Mercury transport (HGt)
   Mercury charged 2 Hg [extracellular space] ⇌ Mercury charged 2 Hg [cytosol]
   Genes: lp_3442

113. D galactose transport in via proton symport (GALt2)
   D-Galactose [extracellular space] + H+ [extracellular space] → D-Galactose [cytosol] + H+ [cytosol]
   Genes: lp_3486

114. L-leucine transport via ABC system (LEUabc)
   ATP [cytosol] + H2O [cytosol] + L-Leucine [extracellular space] → ADP [cytosol] + H+ [cytosol] + L-Leucine [cytosol] + Phosphate [cytosol]
   Genes: lp_2983 and lp_2982 and lp_2984 and lp_2981 and lp_2985

115. Cadminum transport out via antiport (CD2t4)
   Cadmium [cytosol] + H+ [extracellular space] + Potassium [extracellular space] → Cadmium [extracellular space] + H+ [cytosol] + Potassium [cytosol]
   Genes: lp_3288

116. D sorbitol transport in via proton symport (SBTt2)
   H+ [extracellular space] + D-Sorbitol [extracellular space] → H+ [cytosol] + D-Sorbitol [cytosol]
   Genes: lp_0331

117. Acetoin efflux  via ABC system (ACTNabc1)
   R Acetoin [cytosol] + ATP [cytosol] + H2O [cytosol] → R Acetoin [extracellular space] + ADP [cytosol] + H+ [cytosol] + Phosphate [cytosol]
   Genes: lp_1958 and lp_2739

118. Acetoin transport via ABC system (ACTNabc)
   R Acetoin [extracellular space] + ATP [cytosol] + H2O [cytosol] → R Acetoin [cytosol] + ADP [cytosol] + H+ [cytosol] + Phosphate [cytosol]
   Genes: lp_1958 and lp_2739

119. D ribose transport out via ABC system (RIBabc1)
   ATP [cytosol] + H2O [cytosol] + D-Ribose [cytosol] → ADP [cytosol] + H+ [cytosol] + Phosphate [cytosol] + D-Ribose [extracellular space]
   Genes: lp_2542

120. D-ribose transport via ABC system (RIBabc), EC 3.6.3.17
   ATP [cytosol] + H2O [cytosol] + D-Ribose [extracellular space] → ADP [cytosol] + H+ [cytosol] + Phosphate [cytosol] + D-Ribose [cytosol]
   Genes: lp_2542

Genes: lp_3436, lp_0372, lp_1274, lp_1273, lp_0576, lp_0575, lp_0577, lp_1608, lp_1609, lp_1610, lp_1607, lp_0201, lp_1264, lp_1263, lp_1262, lp_2608, lp_0120, lp_2240, lp_0175, lp_2177, lp_2176, lp_3635, lp_2983, lp_2982, lp_2984, lp_2981, lp_2985, lp_0192, lp_0815, lp_0902, lp_1008, lp_1958, lp_2739, lp_3185, lp_2351, lp_2352, lp_2350, lp_3346, lp_1302, lp_0567, lp_3103, lp_3104, lp_3106, lp_3105, lp_0802, lp_0803, lp_0275, lp_3611, lp_3596, lp_2710, lp_3278, lp_0230, lp_0232, lp_1102, lp_1466, lp_0068, lp_0713, lp_0714, lp_0176, lp_0177, lp_3339, lp_2097, lp_0770, lp_1249, lp_0439, lp_1887, lp_0264, lp_2213, lp_3288, lp_2371, lp_1748, lp_0748, lp_0733, lp_0749, lp_0747, lp_0750, lp_0336, lp_0349, lp_1814, lp_0316, lp_0318, lp_0317, lp_0315, lp_2542, lp_2206, lp_1297, lp_1326, lp_3642, lp_2110, lp_0148, lp_0149, lp_0218, lp_1073, lp_1075, lp_1097, lp_1095, lp_1096, lp_1481, lp_3522, lp_3055, lp_1385, lp_1265, lp_3324, lp_3442, lp_3486, lp_0331